One subsystem of Gut microbiome atlas model msp_0745, a genome-scale metabolic model of Lachnospiraceae bacterium UBA7096 (metagenomic species pangenome msp_0745): 8 reactions.
The model file names no subsystems; reactions are grouped by the subsystem or pathway that their identifiers have in BiGG, VMH, KEGG or MetaCyc, so a group may be only a fragment of its pathway.

reaction | equation | compartment | EC | gene rule | PMID
Taurocholate amidohydrolase | H2O + Taurocholate <-> Taurine + Cholate | cytosol | 3.5.1.24 | - | -
chenodeoxycholoyltaurine amidohydrolase | H2O + Taurochenodeoxycholate <-> Taurine + Chenodiol | cytosol | 3.5.1.24, 3.5.1.74 | - | -
Glycochenodeoxycholate amidohydrolase | H2O + Glycochenodeoxycholate <-> Glycine + Chenodiol | cytosol | 3.5.1.24 | - | -
Glycocholate amidohydrolase | H2O + Glycocholate <-> Glycine + Cholate | cytosol | 3.5.1.24 | - | -
rxn03286 | H2O + 3alpha,7alpha-Dihydroxy-5beta-cholest-24-enoyl-CoA <-> 3alpha,7alpha,24-Trihydroxy-5beta-cholestanoyl-CoA | cytosol | 4.2.1.- | - | -
rxn03287 | NADH + H+ + 3alpha,7alpha-Dihydroxy-5beta-24-oxocholestanoyl-CoA -> NAD + 3alpha,7alpha,24-Trihydroxy-5beta-cholestanoyl-CoA | cytosol | 1.1.1.- | - | -
rxn03289 | NADH + H+ + 3alpha,7alpha,12alpha-Trihydroxy-5beta-24-oxocholestanoyl-CoA -> NAD + 3alpha,7alpha,12alpha,24-Tetrahydroxy-5beta-cholestanoyl-CoA | cytosol | 1.1.1.- | - | -
(24R,25R)-3alpha,7alpha,12alpha,24-tetrahydroxy-5beta-cholestanoyl- | 3alpha,7alpha,12alpha,24-Tetrahydroxy-5beta-cholestanoyl-CoA <-> H2O + 3alpha,7alpha,12alpha-Trihydroxy-5beta-cholest-24-enoyl-CoA | cytosol | 4.2.1.107, 4.2.1.- | - | -

Subsystem: Primary bile acid biosynthesis